One subsystem of Achromobacter xylosoxidans PCF1_G1418 (cristalzucsd/Achromobacter_xylosoxidans), a genome-scale metabolic model of Achromobacter xylosoxidans: 31 reactions and 74 genes.
The model file names no subsystems; reactions are grouped by the subsystem or pathway that their identifiers have in BiGG, VMH, KEGG or MetaCyc, so a group may be only a fragment of its pathway.

- Glycerol 3-phosphate + Ubiquinone-8 -> Dihydroxyacetone phosphate + Ubiquinol-8 in the cytoplasm. Glycerol-3-phosphate dehydrogenase (ubiquinone-8), encoded by fig|222.450.peg.4334 or fig|222.450.peg.3799.
- H+ + Oxidized thioredoxin + NADPH -> NADP+ + Reduced thioredoxin in the cytoplasm. Thioredoxin reductase (NADPH) (EC 1.8.1.9, 1.6.4.5), encoded by fig|222.450.peg.1331 or fig|222.450.peg.592 or fig|222.450.peg.4351 or fig|222.450.peg.4386.
- H+ + Ubiquinone-8 + NADH -> NAD+ + Ubiquinol-8 in the cytoplasm. NADH dehydrogenase (ubiquinone-8 ), encoded by fig|222.450.peg.2480 or (fig|222.450.peg.465 and fig|222.450.peg.464 and fig|222.450.peg.463 and fig|222.450.peg.462 and fig|222.450.peg.461 and fig|222.450.peg.460 and fig|222.450.peg.459 and fig|222.450.peg.458 and fig|222.450.peg.457 and fig|222.450.peg.456 and fig|222.450.peg.455 and fig|222.450.peg.454 and fig|222.450.peg.453).
- 2 H+ [periplasm] + NADP+ [cytoplasm] + NADH [cytoplasm] -> 2 H+ [cytoplasm] + NAD+ [cytoplasm] + NADPH [cytoplasm]. NAD(P) transhydrogenase (periplasm) (EC 1.6.1.1), encoded by fig|222.450.peg.52 and fig|222.450.peg.50.
- 4 H+ [periplasm] + ADP [cytoplasm] + Phosphate [cytoplasm] <-> 3 H+ [cytoplasm] + ATP [cytoplasm] + H2O [cytoplasm]. ATP synthase (four protons for one ATP) (periplasm) (EC 3.6.3.14), encoded by fig|222.450.peg.1319 and fig|222.450.peg.1319 and fig|222.450.peg.1319 and fig|222.450.peg.1316 and fig|222.450.peg.1315 and fig|222.450.peg.1315 and (fig|222.450.peg.1313 or fig|222.450.peg.1313) and fig|222.450.peg.1312.
- H2O [periplasm] + D-Glucose [periplasm] + Ubiquinone-8 [cytoplasm] -> H+ [periplasm] + D-Gluconate [periplasm] + Ubiquinol-8 [cytoplasm]. Glucose dehydrogenase (ubiquinone-8 as acceptor) (periplasm), encoded by fig|222.450.peg.4521.
- 2 H+ [cytoplasm] + 0.5 O2 [cytoplasm] + Ubiquinol-8 [cytoplasm] -> 2 H+ [periplasm] + H2O [cytoplasm] + Ubiquinone-8 [cytoplasm]. Cytochrome oxidase bd (ubiquinol-8: 2 protons) (periplasm), encoded by (fig|222.450.peg.695 or fig|222.450.peg.2355 or fig|222.450.peg.2057) and (fig|222.450.peg.694 or fig|222.450.peg.2354 or fig|222.450.peg.2058) and fig|222.450.peg.2059.
- Ubiquinone-8 + L-Lactate -> Ubiquinol-8 + Pyruvate in the cytoplasm. L-Lactate dehydrogenase (ubiquinone) (EC 1.1.2.3), encoded by fig|222.450.peg.1698 or fig|222.450.peg.5261 or fig|222.450.peg.4534 or fig|222.450.peg.3967 or fig|222.450.peg.2234 or fig|222.450.peg.2030.
- H2O + Ubiquinone-8 + Pyruvate -> Acetate + Ubiquinol-8 + CO2 in the cytoplasm. Pyruvate oxidase, encoded by fig|222.450.peg.2565.
- H+ + Ubiquinone-8 + NADPH -> Ubiquinol-8 + NADP+ in the cytoplasm. NADPH Quinone Reductase (Ubiquinone-8), encoded by fig|222.450.peg.455 or fig|222.450.peg.4369 or fig|222.450.peg.453 or fig|222.450.peg.454.
- ATP + Diphosphate -> Inorganic triphosphate + ADP in the cytoplasm. Polyphosphate kinase, encoded by fig|222.450.peg.2975.
- Phosphate + ATP -> ADP + Diphosphate in the cytoplasm. Polyphosphate kinase, encoded by fig|222.450.peg.2975.
- Ubiquinone-8 + D-Lactate -> Ubiquinol-8 + Pyruvate in the cytoplasm. D-lactate dehydrogenase, encoded by fig|222.450.peg.2426.
- 2 O2 + Ubiquinol-8 -> 2 H+ + 2 Superoxide anion + Ubiquinone-8 in the cytoplasm. Quinol monooxygenase (Ubiquinol-8), no gene assigned.
- 2 H+ [cytoplasm] + Ubiquinone-8 [cytoplasm] + Hydrogen [cytoplasm] -> 2 H+ [periplasm] + Ubiquinol-8 [cytoplasm]. Hydrogenase (ubiquinone-8: 2 protons) (periplasm), encoded by fig|222.450.peg.465 or fig|222.450.peg.465.
- 4 H+ [cytoplasm] + 0.5 O2 [cytoplasm] + Ubiquinol-8 [cytoplasm] -> 4 H+ [periplasm] + H2O [cytoplasm] + Ubiquinone-8 [cytoplasm]. Cytochrome oxidase bo3 (ubiquinol-8: 4 protons) (periplasm), encoded by (fig|222.450.peg.2690 or fig|222.450.peg.2620) and (fig|222.450.peg.2691 or fig|222.450.peg.2691 or fig|222.450.peg.2621) and (fig|222.450.peg.2689 or fig|222.450.peg.2619) and (fig|222.450.peg.2618 or fig|222.450.peg.2688).
- 4 H+ [cytoplasm] + Ubiquinone-8 [cytoplasm] + NADH [cytoplasm] -> 3 H+ [periplasm] + NAD+ [cytoplasm] + Ubiquinol-8 [cytoplasm]. NADH dehydrogenase (ubiquinone-8 & 3 protons) (periplasm) (EC 1.6.5.3), encoded by fig|222.450.peg.345.
- Crotonobetaine + ATP + CoA -> ADP + Phosphate + Crotonobetainyl-CoA in the cytoplasm. Crotonobetaine-CoA Ligase, encoded by fig|222.450.peg.4776.
- L-Carnitinyl-CoA <-> H2O + Crotonobetainyl-CoA in the cytoplasm. Carnityl-CoA dehydratse (EC 4.2.1.149), encoded by fig|222.450.peg.801.
- ATP + D-Carnitine + CoA -> ADP + Phosphate + D-carnitinyl-CoA in the cytoplasm. D-Carnitine-CoA Ligase, encoded by fig|222.450.peg.4776.
- L-Carnitinyl-CoA <-> D-carnitinyl-CoA in the cytoplasm. Carnitine-CoA racemase (EC 5.1.1), encoded by fig|222.450.peg.801.
- ATP + L-Carnitine + CoA -> ADP + Phosphate + L-Carnitinyl-CoA in the cytoplasm. Carnitine-CoA Ligase, encoded by fig|222.450.peg.4776.
- 2 H+ [cytoplasm] + Formate [periplasm] + Ubiquinone-8 [cytoplasm] -> H+ [periplasm] + Ubiquinol-8 [cytoplasm] + CO2 [periplasm]. Formate dehydrogenase (quinone-8) (periplasm), encoded by fig|222.450.peg.1363 and (fig|222.450.peg.1362 or fig|222.450.peg.1362) and fig|222.450.peg.1361.
- Ubiquinone-8 + Succinate -> Ubiquinol-8 + Fumarate in the cytoplasm. Succinate dehydrogenase (irreversible), encoded by fig|222.450.peg.307 and fig|222.450.peg.306 and fig|222.450.peg.309 and fig|222.450.peg.308 and fig|222.450.peg.305 and fig|222.450.peg.2165.
- NAD+ + NADPH -> NADP+ + NADH in the cytoplasm. NAD transhydrogenase (EC 1.6.1.3, 1.6.1.2, 1.6.1.1), encoded by fig|222.450.peg.52 and fig|222.450.peg.51 and fig|222.450.peg.50.
- 5 H+ + 3 NADH + Nitrite -> 3 NAD+ + Ammonium + 2 H2O in the cytoplasm. Nitrite Reductase (NADH) (EC 1.7.1.4, 1.7.1.15), encoded by fig|222.450.peg.2598 and fig|222.450.peg.2597.
- Glycerol 3-phosphate + 2-Demethylmenaquinone 8 -> Dihydroxyacetone phosphate + 2-Demethylmenaquinol 8 in the cytoplasm. Glycerol-3-phosphate dehydrogenase (demethylmenaquinone-8) (EC 1.1.99.5), encoded by fig|222.450.peg.2068.
- 2-Demethylmenaquinol 8 + Dimethyl sulfoxide -> 2-Demethylmenaquinone 8 + H2O + Dimethyl sulfide in the cytoplasm. Dimethyl sulfoxide reductase (Demethylmenaquinol 8), encoded by fig|222.450.peg.5232 and fig|222.450.peg.5231 and fig|222.450.peg.5230.
- 2 H+ [cytoplasm] + 2-Demethylmenaquinone 8 [cytoplasm] + Hydrogen [cytoplasm] -> 2 H+ [periplasm] + 2-Demethylmenaquinol 8 [cytoplasm]. Hydrogenase (Demethylmenaquinone-8: 2 protons) (periplasm) (EC 1.18.99.1), encoded by fig|222.450.peg.5232.
- Dimethyl sulfoxide [periplasm] + 2-Demethylmenaquinol 8 [cytoplasm] -> H2O [periplasm] + Dimethyl sulfide [periplasm] + 2-Demethylmenaquinone 8 [cytoplasm]. Dimethyl sulfoxide reductase (Demethylmenaquinol 8) (periplasm), encoded by fig|222.450.peg.5235 and fig|222.450.peg.5234.
- H+ [periplasm] + Trimethylamine N-oxide [periplasm] + 2-Demethylmenaquinol 8 [cytoplasm] -> H2O [periplasm] + Trimethylamine [periplasm] + 2-Demethylmenaquinone 8 [cytoplasm]. Trimethylamine N-oxide reductase (demethylmenaquinol 8) (periplasm), encoded by fig|222.450.peg.5234 and fig|222.450.peg.5235.

Subsystem: Oxidative Phosphorylation